De Novo Triacylglycerol Biosynthesis TG(20:3(5Z,8Z,11Z)/18:0/18:2(9Z,12Z)) (PW138147)

Organism: Mus musculus
Category: Metabolic
Propagated by homology from PW023917

Description:
A triglyceride (TG, triacylglycerol, TAG, or triacylglyceride) is an ester derived from glycerol and three fatty acids. Triglycerides are the main constituents of body fat in humans and other animals, as well as vegetable fat. They are also present in the blood to enable the bidirectional transference of adipose fat and blood glucose from the liver, and are a major component of human skin oils. (Wikipedia) De novo biosynthesis of triglycerides is also known as the phosphatidic acid pathway, and it is mainly associated with the liver and adipose tissue. All membrane-localized enzymes are coloured dark green in the image. First, dihydroxyacetone phosphate (or glycerone phosphate) from glycolysis is used by the cytosolic enzyme glycerol-3-phosphate dehydrogenase [NAD(+)] to synthesize sn-glycerol 3-phosphate. Second, the mitochondrial outer membrane enzyme glycerol-3-phosphate acyltransferase esterifies an acyl-group to the sn-1 position of sn-glycerol 3-phosphate to form 1-acyl-sn-glycerol 3-phosphate (lysophosphatidic acid or LPA). The next three steps are localized to the endoplasmic reticulum membrane. The enzyme 1-acyl-sn-glycerol-3-phosphate acyltransferase converts LPA into phosphatidic acid (1,2-diacyl-sn-glycerol 3-phosphate) by esterifying an acyl-group to the sn-2 position of the glycerol backbone. Next, magnesium-dependent phosphatidate phosphatase catalyzes the conversion of phosphatidic acid into diacylglycerol. Last, the enzyme diacylglycerol O-acyltransferase synthesizes triacylglycerol from diacylglycerol and a fatty acyl-CoA.

Proteins:
Glycerol-3-phosphate dehydrogenase [NAD(+)], cytoplasmic (Gpd1, P13707); Glycerol-3-phosphate dehydrogenase [NAD(+)], cytoplasmic (Gpd1, Q5DTS5); Glycerol-3-phosphate acyltransferase; 1-acyl-sn-glycerol-3-phosphate acyltransferase

Genes in the diagram:
Gpam, Agpat1, Lpin1, Dgat1

Metabolites:
Coenzyme A; DG(20:3(5Z,8Z,11Z)/18:0/0:0); Dihydroxyacetone phosphate; Glycerol 3-phosphate; Hydrogen Ion; Linoleoyl-CoA; LysoPA(20:3(5Z,8Z,11Z)/0:0); Meadoyl-CoA; NAD; NADH; PA(20:3(5Z,8Z,11Z)/18:0); Phosphate; Stearoyl-CoA; TG(20:3(5Z,8Z,11Z)/18:0/18:2(9Z,12Z)); Water

Reactions among these elements:
1. Dihydroxyacetone phosphate + NADH => Glycerol 3-phosphate + NAD; enzyme: Glycerol-3-phosphate dehydrogenase [NAD(+)], cytoplasmic (Gpd1)
2. Meadoyl-CoA + Glycerol 3-phosphate => Coenzyme A + LysoPA(20:3(5Z,8Z,11Z)/0:0); enzyme: Glycerol-3-phosphate acyltransferase (Gpam)
3. LysoPA(20:3(5Z,8Z,11Z)/0:0) + Stearoyl-CoA => Coenzyme A + PA(20:3(5Z,8Z,11Z)/18:0); enzyme: 1-Acyl-sn-glycerol-3-phosphate acyltransferase
4. PA(20:3(5Z,8Z,11Z)/18:0) + Water => DG(20:3(5Z,8Z,11Z)/18:0/0:0) + Phosphate; enzyme: Phosphatidate phosphatase
5. DG(20:3(5Z,8Z,11Z)/18:0/0:0) + Linoleoyl-CoA => TG(20:3(5Z,8Z,11Z)/18:0/18:2(9Z,12Z)) + Coenzyme A; enzyme: Diacylglycerol O-acyltransferase